GCA_003269275.1 (dienerlab/2026_strain_course): limonene degradation IV (anaerobic)
Organism: an organism or community that the file does not name
23 reactions and 1 gene.

1. 2,5-dioxopentanoate:NADP+ 5-oxidoreductase (rxn00196_c0), EC 1.2.1.3
   H2O + NADP + 2,5-Dioxopentanoate <-> 2 H+ + NADPH + 2-Oxoglutarate  (cytosol)
   Genes: QLTS01000010_1_41

2. Acetaldehyde:NAD+ oxidoreductase (rxn00506_c0), EC 1.2.1.3
   H2O + NAD + Acetaldehyde -> 2 H+ + NADH + Acetate  (cytosol)
   Genes: QLTS01000010_1_41

3. 3-aminopropanal:NAD+ oxidoreductase (rxn00653_c0), EC 1.2.1.3
   2 H+ + NADH + beta-Alanine <-> H2O + NAD + 3-Aminopropanal  (cytosol)
   Genes: QLTS01000010_1_41

4. D-Glyceraldehyde:NAD+ oxidoreductase (rxn01286_c0), EC 1.2.1.3
   H2O + NAD + D-Glyceraldehyde -> 2 H+ + NADH + Glycerate  (cytosol)
   Genes: QLTS01000010_1_41

5. 4-Aminobutyraldehyde:NAD+ oxidoreductase (rxn01459_c0), EC 1.2.1.3
   H2O + NADP + 4-Aminobutanal -> 2 H+ + NADPH + GABA  (cytosol)
   Genes: QLTS01000010_1_41

6. 4-aminobutanal:NAD+ 1-oxidoreductase (rxn01851_c0), EC 1.2.1.3
   H2O + NAD + 4-Aminobutanal -> 2 H+ + NADH + GABA  (cytosol)
   Genes: QLTS01000010_1_41

7. Indole-3-acetaldehyde:NAD+ oxidoreductase (rxn01937_c0), EC 1.2.1.3
   H2O + NAD + Indoleacetaldehyde <-> 2 H+ + NADH + Indoleacetate  (cytosol)
   Genes: QLTS01000010_1_41

8. 2-Propyn-1-al:NAD+ oxidoreductase (rxn02106_c0), EC 1.2.1.3
   H2O + NAD + 2-Propyn-1-al <-> 2 H+ + NADH + Propynoate  (cytosol)
   Genes: QLTS01000010_1_41

9. D-Glucuronolactone:NAD+ oxidoreductase (rxn02122_c0), EC 1.2.1.3
   2 H2O + NAD + Glucurone -> 3 H+ + NADH + D-Glucarate  (cytosol)
   Genes: QLTS01000010_1_41

10. 4-Trimethylammoniobutanal:NAD+ 1-oxidoreductase (rxn02350_c0), EC 1.2.1.3
   H2O + NAD + 4-Trimethylammoniobutanal <-> 2 H+ + NADH + gamma-butyrobetaine  (cytosol)
   Genes: QLTS01000010_1_41

11. 3,4-Dihydroxyphenylacetaldehyde:NAD+ oxidoreductase (rxn02364_c0), EC 1.2.1.3
   H2O + NAD + Protocatechuatealdehyde <-> 2 H+ + NADH + Homoprotocatechuate  (cytosol)
   Genes: QLTS01000010_1_41

12. (S)-Methylmalonate semialdehyde:NAD+ oxidoreductase (rxn02729_c0), EC 1.2.1.3
   H2O + NAD + 3-Oxo-2-methylpropanoate <-> 2 H+ + NADH + Methylmalonate  (cytosol)
   Genes: QLTS01000010_1_41

13. Imidazole acetaldehyde:NAD+ oxidoreductase (rxn02853_c0), EC 1.2.1.3
   H2O + NAD + Imidazole acetaldehyde <-> 2 H+ + NADH + 4-Imidazoleacetate  (cytosol)
   Genes: QLTS01000010_1_41

14. 3alpha,7alpha-Dihydroxy-5beta-cholestan-26-al:NAD+ oxidoreductase (rxn03106_c0), EC 1.2.1.3
   H2O + NAD + 3alpha,7alpha-Dihydroxy-5beta-cholestan-26-al <-> 2 H+ + NADH + 3alpha,7alpha-Dihydroxy-5beta-cholestanate  (cytosol)
   Genes: QLTS01000010_1_41

15. 3,4-Dihydroxymandelaldehyde:NAD+ oxidoreductase (rxn03335_c0), EC 1.2.1.3
   H2O + NAD + 3,4-Dihydroxymandelaldehyde <-> 2 H+ + NADH + Dihydroxymandelic acid  (cytosol)
   Genes: QLTS01000010_1_41

16. 3-Methoxy-4-hydroxyphenylglycolaldehyde:NAD+ oxidoreductase (rxn03343_c0), EC 1.2.1.3
   H2O + NAD + 3-Methoxy-4-hydroxyphenylglycolaldehyde <-> 2 H+ + NADH + Vanillylmandelic acid  (cytosol)
   Genes: QLTS01000010_1_41

17. 5-Hydroxyindoleacetaldehyde:NAD+ oxidoreductase (rxn03354_c0), EC 1.2.1.3
   H2O + NAD + 5-Hydroxyindoleacetaldehyde <-> 2 H+ + NADH + 5-Hydroxyindoleacetate  (cytosol)
   Genes: QLTS01000010_1_41

18. N4-Acetylaminobutanal:NAD+ oxidoreductase (rxn03423_c0), EC 1.2.1.3
   H2O + NAD + N4-Acetylaminobutanal <-> 2 H+ + NADH + 4-Acetamidobutanoate  (cytosol)
   Genes: QLTS01000010_1_41

19. Chloroacetaldehyde:NAD+ oxidoreductase (rxn03598_c0), EC 1.2.1.3
   H2O + NAD + 2-Chloroethanal <-> 2 H+ + NADH + Chloroacetic acid  (cytosol)
   Genes: QLTS01000010_1_41

20. Aldehyde:NAD+ oxidoreductase (rxn04234_c0), EC 1.2.1.3
   H2O + NAD + Perillaldehyde <-> 2 H+ + NADH + Perillic acid  (cytosol)
   Genes: QLTS01000010_1_41

21. 1-octanal dehydrogenase (NAD+) (rxn09975_c0), EC 1.2.1.3
   H2O + NAD + octanal <-> 2 H+ + NADH + octanoate  (cytosol)
   Genes: QLTS01000010_1_41

22. fatty aldehyde dehydrogenase (rxn19124_c0), EC 1.2.1.3
   H2O + NAD + 1-Octanal <-> 2 H+ + NADH + octanoate  (cytosol)
   Genes: QLTS01000010_1_41

23. 3-Butyn-1-al:NAD+ oxidoreductase (rxn33160_c0), EC 1.2.1.3
   H2O + NAD + 3-Butyn-1-al <-> 2 H+ + NADH + 3-Butynoate  (cytosol)
   Genes: QLTS01000010_1_41